folate polyglutamylation in an organism or community that the file does not name
Subsystem of ec042 (PaulineGHG/aucomana), a genome-scale metabolic model of an organism or community that the file does not name. It holds 5 reactions and 3 genes.

- ATP + a tetrahydrofolate + L-glutamate → ADP + phosphate + a tetrahydrofolate in the cytosol. bifunctional FolC protein [includes: folylpolyglutamate synthase; dihydrofolate synthase], encoded by EC042_2556.
- formate + a tetrahydrofolate + ATP → an N10-formyltetrahydrofolate + ADP + phosphate in the cytosol. Formate:tetrahydrofolate ligase (ADP-forming), encoded by EC042_2315.
- an N10-formyltetrahydrofolate + L-glutamate + ATP → an N10-formyltetrahydrofolate + ADP + phosphate in the cytosol. bifunctional FolC protein [includes: folylpolyglutamate synthase; dihydrofolate synthase], encoded by EC042_2556.
- L-serine + a tetrahydrofolate ⇌ a 5,10-methylenetetrahydrofolate + glycine + H2O in the cytosol. serine hydroxymethyltransferase, encoded by EC042_2755.
- a 5,10-methylenetetrahydrofolate + L-glutamate + ATP → a 5,10-methylenetetrahydrofolate + ADP + phosphate in the cytosol. bifunctional FolC protein [includes: folylpolyglutamate synthase; dihydrofolate synthase], encoded by EC042_2556.

Genes: EC042_2556, EC042_2315, EC042_2755